Purine and Pyrimidine Biosynthesis in an organism or community that the file does not name
Subsystem of zhow (y1zh2/the-GEM-of-Kosakonia), a genome-scale metabolic model of an organism or community that the file does not name. It holds 28 reactions and 31 genes.
The model file names no subsystems; reactions are grouped by the subsystem or pathway that their identifiers have in BiGG, VMH, KEGG or MetaCyc, so a group may be only a fragment of its pathway.

reaction | equation | compartment | EC | gene rule | PMID
Phosphoribosylaminoimidazole carboxylase (mutase rxn) | 5-amino-1-(5-phospho-D-ribosyl)imidazole-4-carboxylate <=> 5-phosphoribosyl-5-carboxyaminoimidazole | cytosol | 5.4.99.18 | orf03198 | -
Aminoimidazole riboside kinase | Aminoimidazole-riboside + ATP => ADP + 5-amino-1-(5-phospho-D-ribosyl)imidazole + 3 H+ | cytosol | - | - | -
Phosphoribosylaminoimidazole carboxylase | 5-amino-1-(5-phospho-D-ribosyl)imidazole + ATP + Bicarbonate => 5-phosphoribosyl-5-carboxyaminoimidazole + ADP + H+ + Phosphate | cytosol | 6.3.4.18 | orf03199 | -
Aspartate carbamoyltransferase | L-Aspartate + Carbamoyl phosphate => N-Carbamoyl-L-aspartate + H+ + Phosphate | cytosol | 2.1.3.2 | orf03812 or (orf03812 and orf03813) | -
Dihydroorotase | (S)-Dihydroorotate + H2O <=> N-Carbamoyl-L-aspartate + H+ | cytosol | 3.5.2.3 | orf02715 or orf03824 | -
CTP synthase (glutamine) | ATP + L-Glutamine + H2O + UTP => ADP + CTP + L-Glutamate + 2 H+ + Phosphate | cytosol | 6.3.4.2 | orf02566 or orf03452 | -
Dihydoorotic acid dehydrogenase (quinone8) | (S)-Dihydroorotate + Ubiquinone-8 => Orotate + Ubiquinol-8 | cytosol | - | orf02808 | -
Orotate phosphoribosyltransferase | Orotidine 5'-phosphate + Diphosphate <=> Orotate + 5-Phospho-alpha-D-ribose 1-diphosphate | cytosol | 2.4.2.10 | orf00089 | -
Glutamine phosphoribosyldiphosphate amidotransferase | L-Glutamine + H2O + 5-Phospho-alpha-D-ribose 1-diphosphate => L-Glutamate + Diphosphate + 5-Phospho-beta-D-ribosylamine | cytosol | 2.4.2.14 | orf01369 | -
Phosphoribosylglycinamide synthase | ATP + Glycine + 5-Phospho-beta-D-ribosylamine <=> ADP + N1-(5-Phospho-D-ribosyl)glycinamide + H+ + Phosphate | cytosol | 6.3.4.13 | orf04058 | -
Phosphoribosylglycinamide formyltransferase | 10-Formyltetrahydrofolate + N1-(5-Phospho-D-ribosyl)glycinamide <=> N2-Formyl-N1-(5-phospho-D-ribosyl)glycinamide + H+ + 5,6,7,8-Tetrahydrofolate | cytosol | 2.1.2.2 | orf01181 | -
Phosphoribosylformylglycinamidine synthase | ATP + N2-Formyl-N1-(5-phospho-D-ribosyl)glycinamide + L-Glutamine + H2O => ADP + 2-(Formamido)-N1-(5-phospho-D-ribosyl)acetamidine + L-Glutamate + 2 H+ + Phosphate | cytosol | 6.3.5.3 | orf01103 | -
Phosphoribosylaminoimidazole synthase | ATP + 2-(Formamido)-N1-(5-phospho-D-ribosyl)acetamidine => ADP + 5-amino-1-(5-phospho-D-ribosyl)imidazole + H+ + Phosphate | cytosol | 6.3.3.1 | orf01182 | -
Phosphoribosylaminoimidazolecarboxamide formyltransferase | 10-Formyltetrahydrofolate + 5-Amino-1-(5-Phospho-D-ribosyl)imidazole-4-carboxamide <=> 5-Formamido-1-(5-phospho-D-ribosyl)imidazole-4-carboxamide + 5,6,7,8-Tetrahydrofolate | cytosol | 2.1.2.3 | orf04057 | -
IMP cyclohydrolase | H2O + IMP <=> 5-Formamido-1-(5-phospho-D-ribosyl)imidazole-4-carboxamide | cytosol | 2.1.2.3, 3.5.4.10 | orf04057 | -
GAR transformylase-T | ATP + Formate + N1-(5-Phospho-D-ribosyl)glycinamide => ADP + N2-Formyl-N1-(5-phospho-D-ribosyl)glycinamide + H+ + Phosphate | cytosol | 2.1.2.- | orf01837 | -
Dihydroorotic acid (menaquinone-8) | (S)-Dihydroorotate + Menaquinone 8 => Menaquinol 8 + Orotate | cytosol | - | orf02808 | -
Orotidine-5'-phosphate decarboxylase | H+ + Orotidine 5'-phosphate => CO2 + UMP | cytosol | 4.1.1.23 | orf02097 | -
Phosphoribosylaminoimidazolesuccinocarboxamide synthase | 5-amino-1-(5-phospho-D-ribosyl)imidazole-4-carboxylate + L-Aspartate + ATP => (S)-2-[5-Amino-1-(5-phospho-D-ribosyl)imidazole-4-carboxamido]succinate + ADP + H+ + Phosphate | cytosol | 6.3.2.6 | orf01193 | -
Adenylosuccinate lyase | (S)-2-[5-Amino-1-(5-phospho-D-ribosyl)imidazole-4-carboxamido]succinate <=> 5-Amino-1-(5-Phospho-D-ribosyl)imidazole-4-carboxamide + Fumarate | cytosol | 4.3.2.2 | orf02638 | -
Adenylsuccinate lyase | N6-(1,2-Dicarboxyethyl)-AMP <=> AMP + Fumarate | cytosol | 4.3.2.2 | orf02638 | -
Pseudouridine kinase | ATP + Pseudouridine => ADP + H+ + Pseudouridine 5 phosphate | cytosol | - | - | -
YUMP synthetase | Alpha-D-Ribose 5-phosphate + Uracil <=> H2O + Pseudouridine 5 phosphate | cytosol | - | orf00502 or (orf01448 and orf02083 and orf02690) | -
Adenylosuccinate synthase | L-Aspartate + GTP + IMP => N6-(1,2-Dicarboxyethyl)-AMP + GDP + 2 H+ + Phosphate | cytosol | 6.3.4.4 | orf03886 | -
GMP reductase | GMP + 2 H+ + NADPH => IMP + NADP+ + Ammonium | cytosol | 1.7.1.7 | orf03577 | -
IMP dehydrogenase | H2O + IMP + NAD+ => H+ + NADH + Xanthosine 5'-phosphate | cytosol | 1.1.1.205 | orf00880 or orf01146 | -
GMP synthase | ATP + Ammonium + Xanthosine 5'-phosphate => AMP + GMP + 2 H+ + Diphosphate | cytosol | 6.3.5.2 | orf01147 or orf01318 | -
GMP synthase | ATP + L-Glutamine + H2O + Xanthosine 5'-phosphate => AMP + L-Glutamate + GMP + 2 H+ + Diphosphate | cytosol | 6.3.5.2 | orf00536 or orf01147 or orf01318 | -